One subsystem of Empty model structure (CompBtBs/DenoisingFBA), a genome-scale metabolic model of an organism or community that the file does not name: 3 reactions and 3 genes.
The model file names no subsystems; reactions are grouped by the subsystem or pathway that their identifiers have in BiGG, VMH, KEGG or MetaCyc, so a group may be only a fragment of its pathway.

1. ALDH18A1, EC 1.2.1.88, 1.5.1.12
   glutamatem + 2 Hm + NADHm <-> Lglu5semialdehydem + H2Om + NADm  (mitochondrium)
   Genes: G_ENSG00000159423

2. CK, EC 2.7.3.2
   ATPc + creatinec <-> ADPc + Hc + creatinePc  (cytosol)
   Genes: G_ENSG00000104879 or G_ENSG00000166165

3. CRTNsynthase
   creatinePc -> creatininec + Pic  (cytosol)

Subsystem: UREA CYCLE